One subsystem of output_orthofinder_from_IAI1 (PaulineGHG/aucomana), a genome-scale metabolic model of an organism or community that the file does not name: 9 reactions and 14 genes.

reaction | equation | compartment | EC | gene rule | PMID
enolase | 2-phospho-D-glycerate <=> H2O + phosphoenolpyruvate | cytosol | - | (EC042_1728) or (EC042_2978) or (EC042_1728) | -
phosphoenolpyruvate carboxylase | phosphoenolpyruvate + hydrogencarbonate => phosphate + oxaloacetate | cytosol | - | EC042_4331 | -
pyruvate kinase I | H+ + phosphoenolpyruvate + ADP => pyruvate + ATP | cytosol | - | (EC042_1843) or (EC042_2021) | -
phosphoenolpyruvate synthase | H2O + ATP + pyruvate <=> 2 H+ + phosphate + phosphoenolpyruvate + AMP | cytosol | - | EC042_1869 | -
phosphoglycero mutase III, cofactor-independent | 2-phospho-D-glycerate <=> 3-phospho-D-glycerate | cytosol | - | (EC042_3922) or (EC042_0775) | -
fructose-bisphosphate aldolase, class II | β-D-fructose 1,6-bisphosphate <=> glycerone phosphate + D-glyceraldehyde 3-phosphate | cytosol | - | (EC042_3134) or (EC042_2329) | -
triosephosphate isomerase | D-glyceraldehyde 3-phosphate <=> glycerone phosphate | cytosol | - | EC042_4293 | -
glucosephosphate isomerase | D-glucopyranose 6-phosphate <=> β-D-fructofuranose 6-phosphate | cytosol | - | EC042_4395 | -
carbonic anhydrase | hydrogencarbonate + H+ <=> CO2 + H2O | cytosol | - | (EC042_0125) or (EC042_0376) | -

Subsystem: gluconeogenesis II (Methanobacterium thermoautotrophicum)